# Phosphonate and phosphinate metabolism - Cupriavidus necator NH9
KEGG pathway cuh00440
Organism: Cupriavidus necator NH9 (Prokaryotes > Bacteria > Betaproteobacteria > Cupriavidus)
Genes are placed on KEGG's reference pathway by orthology. The organism may not use every step.
Class: Metabolism > Metabolism of other amino acids

Natural products containing carbon-phosphorous bonds, so-called C-P compounds, are derivatives of phosphonate and phosphinate with substitution of alkyl group for hydrogen of phosphorus-hydrogen bonds. C-P compounds have been found in many organisms, but only protists and bacteria, mostly Actinobacteria, have biosynthetic capacity. A common reaction in the biosynthetic pathway is C-P bond forming reaction from phosphoenolpyruvate (PEP) to phosphonopyruvate (PnPy) catalyzed by PEP phosphomutase. 2-Aminoethylphosphonate (AEP) is the most abundant C-P compound in the natural world. AEP derivatives include phosphonoprotein, phosphonoglycan, and phosphonolipid. Other known C-P compounds are bioactive substances used in medicine (antibiotics) and agriculture (herbicide) such as fosfomycin, FR-33289, rhizocticin, and bialaphos.

Reactions:
Phosphonoacetaldehyde => Phosphonoacetate. Phosphonoacetaldehyde + NAD+ + H2O <=> Phosphonoacetate + NADH + H+ (R04251, EC 1.2.1.-). Catalysed by phosphonoacetaldehyde dehydrogenase: BJN34_32280.
Phosphonoacetate => Acetate. Phosphonoacetate + H2O <=> Acetate + Orthophosphate (R00318, EC 3.11.1.2). Catalysed by phosphonoacetate hydrolase: BJN34_32285.
Methylphosphonate => alpha-D-Ribose 1-methylphosphonate 5-triphosphate. ATP + Methylphosphonate <=> alpha-D-Ribose 1-methylphosphonate 5-triphosphate + Adenine (R10185, EC 2.7.8.37). Catalysed by alpha-D-ribose 1-methylphosphonate 5-triphosphate synthase subunit PhnL: BJN34_28180; alpha-D-ribose 1-methylphosphonate 5-triphosphate synthase subunit PhnI: BJN34_28195; alpha-D-ribose 1-methylphosphonate 5-triphosphate synthase subunit PhnH: BJN34_28200; alpha-D-ribose 1-methylphosphonate 5-triphosphate synthase subunit PhnG: BJN34_28205.
alpha-D-Ribose 1-methylphosphonate 5-triphosphate => alpha-D-Ribose 1-methylphosphonate 5-phosphate. alpha-D-Ribose 1-methylphosphonate 5-triphosphate + H2O <=> alpha-D-Ribose 1-methylphosphonate 5-phosphate + Diphosphate (R10186, EC 3.6.1.63). Catalysed by alpha-D-ribose 1-methylphosphonate 5-triphosphate diphosphatase: BJN34_28175.
alpha-D-Ribose 1-methylphosphonate 5-phosphate => Methane + alpha-D-Ribose 1,2-cyclic phosphate 5-phosphate. alpha-D-Ribose 1-methylphosphonate 5-phosphate + S-Adenosyl-L-methionine + Reduced acceptor <=> alpha-D-Ribose 1,2-cyclic phosphate 5-phosphate + Methane + L-Methionine + 5'-Deoxyadenosine + Acceptor (R10204, EC 4.7.1.1). Catalysed by alpha-D-ribose 1-methylphosphonate 5-phosphate C-P lyase: BJN34_28190.
2-Aminoethylphosphonate => Phosphonoacetaldehyde. 2-Aminoethylphosphonate + Pyruvate <=> Phosphonoacetaldehyde + L-Alanine (R04152, EC 2.6.1.37). Catalysed by 2-aminoethylphosphonate-pyruvate transaminase: BJN34_32310.
